Arginine and proline metabolism in Salmonella enterica subsp enterica serovar Enteritidis str CVM 81 2490
Subsystem of AGORA2 Salmonella enterica subsp enterica serovar Enteritidis str CVM 81 2490, a genome-scale metabolic model of Salmonella enterica subsp enterica serovar Enteritidis str CVM 81 2490, version 2.01. It holds 33 reactions and 33 genes.

- 5-Deoxyadenosine + Water → 5-deoxyribose + Adenine in the cytosol. 5-deoxyadenosine nuclosidase, no gene assigned.
- N(2)-acetyl-L-ornithine + 2-Oxoglutarate ⇌ 2-acetamido-5-oxopentanoate + L-glutamate in the cytosol. acetylornithine transaminase (EC 2.6.1.11), encoded by 925131.3.4234_7.peg.
- ATP + L-glutamate → ADP + L-Glutamate 5-phosphate in the cytosol. glutamate 5-kinase (EC 2.7.2.11), encoded by 925131.3.1412.peg.
- L-Glutamate 5-phosphate + proton + Nicotinamide adenine dinucleotide phosphate - reduced ⇌ L-Glutamate 5-semialdehyde + Nicotinamide adenine dinucleotide phosphate + hydrogenphosphate in the cytosol. Glutamate-5-semialdehyde dehydrogenase, reversible (EC 1.2.1.41), encoded by 925131.3.1413.peg.
- N(2)-acetyl-L-ornithine + L-glutamate ⇌ N-acetyl-L-glutamate(2-) + Ornithine in the cytosol. ornithine transacetylase (EC 2.3.1.35), encoded by 925131.3.4233.peg.
- N-acetyl-L-glutamate(2-) + ATP → N-acetyl-L-gamma-glutamyl phosphate(3-) + ADP in the cytosol. acetylglutamate kinase (EC 2.7.2.8), encoded by SEEE2490_RS43740.
- S-Adenosyl-L-methionine + proton → S-Adenosylmethioninamine + Carbon dioxide in the cytosol. Adenosylmethionine Decarboxylase (EC 4.1.1.50), encoded by SEEE2490_RS33685.
- Allophanate + Water + 3 proton → 2 Carbon dioxide + 2 Ammonium in the cytosol. allophanate hydrolase (EC 3.5.1.54), encoded by SEEE2490_RS24080 and SEEE2490_RS24085.
- 4-Guanidinobutanamide + Water → 4-Guanidinobutanoate + Ammonium in the cytosol. amidase (EC 3.5.1.4), encoded by SEEE2490_RS32090 or SEEE2490_RS30530.
- Water + 2-Phenylacetamide → Ammonium + phenylacetate in the cytosol. amidase (EC 3.5.1.4), encoded by SEEE2490_RS32090 or SEEE2490_RS30530.
- Acetamide + Water → Acetate + Ammonium in the cytosol. amidase (EC 3.5.1.4), encoded by SEEE2490_RS30530 or SEEE2490_RS32090.
- Acrylamide + Water → acrylate + Ammonium in the cytosol. amidase (EC 3.5.1.4), encoded by SEEE2490_RS30530 or SEEE2490_RS32090.
- L-arginine + Water → L-citrulline + Ammonium in the cytosol. Arginine deiminase (EC 3.5.3.6), encoded by SEEE2490_RS30215.
- L-arginine + proton → agmatinium(2+) + Carbon dioxide in the cytosol. arginine decarboxylase (EC 4.1.1.19), encoded by SEEE2490_RS29490 or SEEE2490_RS45240.
- agmatinium(2+) + Water → Putrescine + Urea in the cytosol. agmatinase (EC 3.5.3.11), encoded by SEEE2490_RS45195.
- 2-Oxoglutarate + Putrescine → 4-Aminobutanal + L-glutamate in the cytosol. Putrescine Transaminase (EC 2.6.1.29), encoded by SEEE2490_RS45890.
- L-arginine + Succinyl-CoA → Coenzyme A + proton + N2-Succinyl-L-arginine in the cytosol. Arginine succinyltransferase (EC 2.3.1.109), encoded by SEEE2490_RS28660.
- 2 Water + 2 proton + N2-Succinyl-L-arginine → Carbon dioxide + 2 Ammonium + N2-Succinyl-L-ornithine in the cytosol. Succinylarginine dihydrolase (EC 2.6.1.69), encoded by SEEE2490_RS28670.
- 2-Oxoglutarate + N2-Succinyl-L-ornithine → L-glutamate + N2-Succinyl-L-glutamate 5-semialdehyde in the cytosol. Succinylornithine transaminase (EC 2.6.1.81), encoded by SEEE2490_RS28655.
- Water + Nicotinamide adenine dinucleotide + N2-Succinyl-L-glutamate 5-semialdehyde → 2 proton + Nicotinamide adenine dinucleotide - reduced + N2-Succinyl-L-glutamate in the cytosol. Succinylglutamic semialdehyde dehydrogenase (EC 1.2.1.71), encoded by SEEE2490_RS28665.
- Water + N2-Succinyl-L-glutamate → L-glutamate + Succinate in the cytosol. Succinylglutamate desuccinylase (EC 3.5.1.96), encoded by SEEE2490_RS28675.
- ATP + Carbon dioxide + Ammonium ⇌ ADP + Carbamoyl phosphate + 2 proton in the cytosol. Carbamate kinase (EC 2.7.2.2), encoded by SEEE2490_RS30210 or SEEE2490_RS31640.
- 2-Oxoglutarate + erythro-4-hydroxy-L-glutamate(1-) → 4-hydroxy-2-oxoglutarate(2-) + L-glutamate in the cytosol. L-Erythro-4-Hydroxyglutamate:2-Oxoglutarate Aminotransferase (EC 2.6.1.1), encoded by SEEE2490_RS35175 or SEEE2490_RS43655.
- 4-hydroxy-2-oxoglutarate(2-) ⇌ glyoxylate + Pyruvate in the cytosol. 2-dehydro-3-deoxy-phosphogluconate aldolase (EC 4.1.2.14), encoded by (SEEE2490_RS30120 or SEEE2490_RS40585 or SEEE2490_RS36260) and SEEE2490_RS36260.
- 5-Methylthioadenosine + Water → 5-Methylthio-D-ribose + Adenine in the cytosol. methylthioadenosine nucleosidase (EC 3.2.2.16), encoded by SEEE2490_RS33475 and SEEE2490_RS33475.
- Nicotinamide adenine dinucleotide phosphate + L-proline ⇌ 1-Pyrroline-5-carboxylate + 2 proton + Nicotinamide adenine dinucleotide phosphate - reduced in the cytosol. L-ProlineNADP+ 5-oxidoreductase (EC 1.5.1.2), encoded by SEEE2490_RS30920.
- Nicotinamide adenine dinucleotide + L-proline → 1-Pyrroline-5-carboxylate + 2 proton + Nicotinamide adenine dinucleotide - reduced in the cytosol. L-ProlineNAD+ 5-Oxidoreductase (EC 1.5.1.2, 1.5.99.8), encoded by SEEE2490_RS30920.
- Flavin adenine dinucleotide oxidized + L-proline → 1-Pyrroline-5-carboxylate + Flavin adenine dinucleotide reduced + proton in the cytosol. Proline Dehydrogenase (EC 1.5.-.-, 1.5.99.8), encoded by SEEE2490_RS47005 or SEEE2490_RS35565.
- trans-4-hydroxy-L-proline + Flavin adenine dinucleotide oxidized ⇌ L-1-Pyrroline-3-hydroxy-5-carboxylate + Flavin adenine dinucleotide reduced + proton in the cytosol. Proline dehydrogenase (trans-4-Hydroxy-L-proline) (EC 1.5.99.8), encoded by SEEE2490_RS47005 or SEEE2490_RS35565.
- Glutathionylspermidine + Water → Reduced glutathione + Spermidine in the cytosol. Glutathionylspermidine amidase (EC 3.5.1.78), encoded by SEEE2490_RS45495.
- ATP + Reduced glutathione + Spermidine → ADP + Glutathionylspermidine + proton + hydrogenphosphate in the cytosol. Glutathionylspermidine synthetase (EC 6.3.1.8), encoded by SEEE2490_RS45495.
- Acetyl-CoA + Spermidine → N(1)-acetylspermidinium(2+) + Coenzyme A + proton in the cytosol. Spermidine acetyltransferase (EC 2.3.1.57), encoded by SEEE2490_RS26160.
- Acetyl-CoA + Spermidine → Coenzyme A + proton + N(8)-acetylspermidinium(2+) in the cytosol. Spermidine acetyltransferase (N8) (EC 2.3.1.57, 2.6.1.29), encoded by SEEE2490_RS26160.

Genes: SEEE2490_RS43740, 925131.3.4234_7.peg, SEEE2490_RS33685, SEEE2490_RS45195, SEEE2490_RS24080, SEEE2490_RS24085, SEEE2490_RS32090, SEEE2490_RS30530, SEEE2490_RS30215, SEEE2490_RS29490, SEEE2490_RS45240, SEEE2490_RS28660, SEEE2490_RS30210, SEEE2490_RS31640, SEEE2490_RS30120, SEEE2490_RS40585, SEEE2490_RS36260, SEEE2490_RS35175, SEEE2490_RS43655, 925131.3.1413.peg, 925131.3.1412.peg, SEEE2490_RS45495, SEEE2490_RS33475, 925131.3.4233.peg, SEEE2490_RS30920, SEEE2490_RS47005, SEEE2490_RS35565, SEEE2490_RS45890, SEEE2490_RS28670, SEEE2490_RS28675, SEEE2490_RS28665, SEEE2490_RS28655, SEEE2490_RS26160